Generated by homology with MetaCyc database (JunGeng/Microbiota-D3): formaldehyde assimilation II (assimilatory RuMP Cycle)
Organism: [Ruminococcus] lactaris ATCC 29176
6 reactions and 6 genes.

1. fructose-bisphosphate aldolase;fructose-1,6-bisphosphate aldolase;D-fructose-1,6-bisphosphate D-glyceraldehyde-3-phosphate-lyase (glycerone-phosphate-forming);fructose bisphosphate aldolase;D-fructose 1,6-bisphosphate aldolase, EC 4.1.2.13
   beta-D-fructose 1,6-bisphosphate <-> glycerone phosphate + D-glyceraldehyde 3-phosphate  (system)
   Genes: fba [WP_023921755.1]

2. transketolase;D-fructose 6-phosphate:D-glyceraldehyde-3-phosphate glycolaldehydetransferase, EC 2.2.1.1
   D-erythrose 4-phosphate + D-xylulose 5-phosphate <-> beta-D-fructofuranose 6-phosphate + D-glyceraldehyde 3-phosphate  (system)
   Genes: NQ541_RS00170 [WP_005608528.1]

3. 6-phosphofructokinase;6-phosphofructose kinase, EC 2.7.1.11
   ATP + beta-D-fructofuranose 6-phosphate -> ADP + beta-D-fructose 1,6-bisphosphate + H+  (system)
   Genes: NQ541_RS00145 [WP_005608519.1] or pfkA [WP_005608671.1] or pfkA [WP_005609068.1]

4. transketolase;sedoheptulose-7-phosphate:D-glyceraldehyde-3-phosphate glycoaldehyde transferase, EC 2.2.1.1
   Sedoheptulose7-phosphate + D-glyceraldehyde 3-phosphate <-> ribose-5-phosphate + D-xylulose 5-phosphate  (system)
   Genes: NQ541_RS00170 [WP_005608528.1]

5. ribose-5-phosphate isomerase;ribose-5-phosphate isomerase A;ribose 5-phosphate isomerase, EC 5.3.1.6
   ribose-5-phosphate <-> D-ribulose 5-phosphate  (system)
   Genes: rpiB [WP_005611713.1]

6. ribulose-phosphate 3-epimerase;ribulose phosphate 3-epimerase;pentose-5-phosphate 3-epimerase, EC 5.1.3.1
   D-ribulose 5-phosphate <-> D-xylulose 5-phosphate  (system)
   Genes: rpe [WP_005610673.1]